NAD metabolism in Escherichia coli KTE77
Subsystem of AGORA2 Escherichia coli KTE77, a genome-scale metabolic model of Escherichia coli KTE77, version 2.01. It holds 19 reactions and 26 genes.

- L-aspartate + H2O + O2 -> Hydrogen peroxide + Ammonium + Oxaloacetate in the cytosol. L-aspartate oxidase (EC 1.4.3.16), encoded by A1UQ_RS07030 or WP_001094491.1.
- L-aspartate + Fumarate -> H+ + Iminoaspartate + Succinate in the cytosol. L-aspartate oxidase (EC 1.4.3.16), no gene assigned.
- Dihydroxyacetone phosphate + Iminoaspartate -> 2 H2O + phosphate + quinolinate(2-) in the cytosol. quinolinate synthase (EC 4.1.99.-), encoded by 1182684.3.1149.peg.
- 2 H+ + 5-Phospho-alpha-D-ribose 1-diphosphate + quinolinate(2-) -> CO2 + Nicotinate D-ribonucleotide + Diphosphate in the cytosol. Nicotinate-Nucleotide Diphosphorylase (Carboxylating) (EC 2.4.2.19), encoded by 1182684.3.515.peg.
- ATP + H+ + Nicotinate D-ribonucleotide -> Deamino-NAD+ + Diphosphate in the cytosol. Nicotinate-Nucleotide Adenylyltransferase (EC 2.7.7.1, 2.7.7.18), encoded by 1182684.3.1056_4.peg.
- ATP + Deamino-NAD+ + Ammonium -> AMP + H+ + NAD+ + Diphosphate in the cytosol. NAD synthase (nh3) (EC 6.3.1.5, 6.3.5.1), encoded by 1182684.3.2222.peg.
- ATP + Deamino-NAD+ + L-glutamine + H2O -> AMP + L-glutamate + H+ + NAD+ + Diphosphate in the cytosol. NAD Synthase (Glutamine-Hydrolysing) (EC 6.3.5.1), encoded by WP_000970102.1.
- 5,6-Dimethylbenzimidazole + Nicotinate D-ribonucleotide -> N1-(5-Phospho-alpha-D-ribosyl)-5,6-dimethylbenzimidazole + H+ + Nicotinate in the cytosol. Nicotinate-nucleotide dimethylbenzimidazole phosphoribosyltransferase (EC 2.4.2.21), encoded by A1UQ_RS10030 or WP_001193773.1.
- H+ + Nicotinate + 5-Phospho-alpha-D-ribose 1-diphosphate -> Nicotinate D-ribonucleotide + Diphosphate in the cytosol. NAPRTase (EC 2.4.2.11), encoded by A1UQ_RS15225 or WP_001307697.1.
- H2O + Nicotinate D-ribonucleotide -> Nicotinate D-ribonucleoside + phosphate in the cytosol. Nicotinate D-Ribonucleotide Phosphohydrolase (EC 3.1.3.-, 3.1.3.5), encoded by A1UQ_RS17545.
- H+ + Nicotinate + alpha-D-Ribose 1-phosphate <-> Nicotinate D-ribonucleoside + phosphate in the cytosol. nucleotide phosphatase (EC 2.4.2.1), encoded by A1UQ_RS20100 or (WP_000084573.1 or WP_000224877.1).
- L-aspartate + O2 -> Hydrogen peroxide + H+ + Iminoaspartate in the cytosol. L-aspartate oxidase (EC 1.4.3.16), encoded by 1182684.3.3134.peg.
- ATP + NAD+ -> ADP + H+ + NADP+ in the cytosol. NAD Kinase (EC 2.7.1.23), encoded by A1UQ_RS06845.
- dTTP + NAD+ -> dTDP + H+ + NADP+ in the cytosol. NAD kinase (dTTP) (EC 2.7.1.23), encoded by A1UQ_RS06845.
- ATP + H+ + NMN -> NAD+ + Diphosphate in the cytosol. nicotinamide-nucleotide adenylyltransferase (EC 2.7.7.1, 2.7.7.18), encoded by A1UQ_RS20070 or A1UQ_RS16915.
- ADP + H+ + NMN -> ATP + N-Ribosylnicotinamide in the cytosol. NMN phosphatase (EC 3.1.3.2), encoded by A1UQ_RS20070 or A1UQ_RS19900.
- phosphate + N-Ribosylnicotinamide <-> H+ + Nicotinamide + alpha-D-Ribose 1-phosphate in the cytosol. Purine-Nucleoside Phosphorylase (EC 2.4.2.-, 2.4.2.1), encoded by A1UQ_RS20100 or (WP_000084573.1 or WP_000224877.1).
- H2O + Nicotinamide -> Nicotinate + Ammonium in the cytosol. nicotinamidase (EC 3.5.1.19), encoded by A1UQ_RS11245.
- NAD+ + NADPH <-> NADH + NADP+ in the cytosol. NAD(P) transhydrogenase (B-specific) (EC 1.6.1.1), encoded by (WP_001120810.1 or A1UQ_RS00225) or A1UQ_RS12060 or (A1UQ_RS12065 or WP_000014036.1).

Genes: A1UQ_RS07030, WP_001094491.1, 1182684.3.3134.peg, A1UQ_RS06845, 1182684.3.2222.peg, WP_000970102.1, A1UQ_RS15225, WP_001307697.1, A1UQ_RS20070, A1UQ_RS16915, A1UQ_RS19900, A1UQ_RS11245, 1182684.3.1056_4.peg, A1UQ_RS10030, WP_001193773.1, 1182684.3.515.peg, A1UQ_RS20100, WP_000084573.1, WP_000224877.1, A1UQ_RS17545, 1182684.3.1149.peg, WP_001120810.1, A1UQ_RS00225, A1UQ_RS12060, A1UQ_RS12065, WP_000014036.1